NAD Metabolism in Leptotrichia buccalis C 1013 b DSM 1135
Subsystem of EMBL GEMs Leptotrichia buccalis C 1013 b DSM 1135, a genome-scale metabolic model of Leptotrichia buccalis C 1013 b DSM 1135. It holds 5 reactions and 4 genes.
The model file names no subsystems; reactions are grouped by the subsystem or pathway that their identifiers have in BiGG, VMH, KEGG or MetaCyc, so a group may be only a fragment of its pathway.

1. Nicotinate-mononucleotide adenylyltransferase (NADS2), EC 6.3.5.1
   ATP + Deamino-NAD+ + L-Glutamine + H2O => AMP + L-Glutamate + H+ + NAD+ + Diphosphate  (cytosol)
   Genes: WP_015769396.1 or WP_015769989.1

2. Purine nucleoside phosphorylase (PNP), EC 2.4.2.1
   Phosphate + N Ribosylnicotinamide C11H15N2O5 <=> H+ + Nicotinamide + Alpha-D-Ribose 1-phosphate  (cytosol)
   Genes: WP_015769238.1

3. NMN synthetase (NMNS), EC 2.4.2.12
   H+ + Nicotinamide + 5-Phospho-alpha-D-ribose 1-diphosphate => NMN + Diphosphate  (cytosol)
   Genes: WP_015769615.1

4. Nucleotide phosphatase (NP1), EC 2.4.2.1
   H+ + Nicotinate + Alpha-D-Ribose 1-phosphate => Phosphate + Nicotinate D-ribonucleoside  (cytosol)

5. Nicotinate D-ribonucleotide synthase (ATP) (NICRNS), EC 2.7.1.173
   ATP + Nicotinate D-ribonucleoside => ADP + H+ + Nicotinate D-ribonucleotide  (cytosol)

Genes: WP_015769396.1, WP_015769989.1, WP_015769615.1, WP_015769238.1